AGORA2 Helicobacter pylori R036d: Flavonoid, isoflavonoid, and polyphenol metabolism
Organism: Helicobacter pylori R036d
13 reactions and 8 genes.
Reactions are grouped by the subsystem they have in other AGORA2 strains.

1. Gamma-Coniceine reductase (GCNCNR)
   gamma-Coniceine + NADPH <-> Coniine + NADP+  (cytoplasm)
   Genes: WP_001169323.1

2. hydroxycinnamoyl-CoA:anthocyanidin 3,5-diglucoside 5-O-glucoside-6-O-hydroxycinnamoyltransferase (HCCOAHCLT)
   Caffeoyl-CoA + Pelargonidin 3,5-di-beta-D-glucoside <-> CoA + H+ + Pelargonidin 3-glucoside 5-caffeoylglucoside  (cytoplasm)
   Genes: OUI_RS06160

3. hydroxycinnamoyl-CoA:anthocyanidin 3,5-diglucoside 5-O-glucoside-6-O-hydroxycinnamoyltransferase (HCCOAHCMLT)
   Caffeoyl-CoA + Delphinidin 3,5-diglucoside <-> CoA + Delphinidin 3-glucoside 5-caffoyl-glucoside + H+  (cytoplasm)
   Genes: OUI_RS06160

4. hydroxycinnamoyl-CoA:anthocyanidin 3,5-diglucoside 5-O-glucoside-6-O-hydroxycinnamoyltransferase (HCCOAHCT)
   4-coumaroyl-CoA(4-) + Pelargonidin 3,5-di-beta-D-glucoside <-> Pelargonidin 3-O-beta-D-glucoside 5-O-(6-coumaroyl-beta-D-glucoside) + CoA  (cytoplasm)
   Genes: OUI_RS06160

5. hydroxycinnamoyl-CoA:anthocyanidin 3,5-diglucoside 5-O-glucoside-6-O-hydroxycinnamoyltransferase (HCLCOAHCT)
   4-coumaroyl-CoA(4-) + Delphinidin 3,5-diglucoside <-> Delphinidin 3-O-beta-D-glucoside 5-O-(6-coumaroyl-beta-D-glucoside) + CoA  (cytoplasm)
   Genes: OUI_RS06160

6. hydroxycinnamoyl-CoA:anthocyanidin 3,5-diglucoside 5-O-glucoside-6-O-hydroxycinnamoyltransferase (HCMLCOAHCLT)
   Caffeoyl-CoA + Cyanin <-> Cyanidin 3-glucoside 5-caffeoylglucoside + CoA + H+  (cytoplasm)
   Genes: OUI_RS06160

7. hydroxycinnamoyl-CoA:anthocyanidin 3,5-diglucoside 5-O-glucoside-6-O-hydroxycinnamoyltransferase (HCMLCOAHCT)
   4-coumaroyl-CoA(4-) + Cyanin <-> Cyanidin 3-O-beta-D-glucoside 5-O-(6-coumaroyl-beta-D-glucoside) + CoA  (cytoplasm)
   Genes: OUI_RS06160

8. Malonyl-CoA:anthranilate N-malonyltransferase (MCOAMT)
   anthranilate + Malonyl-CoA <-> CoA + N-Malonylanthranilate  (cytoplasm)
   Genes: OUI_RS05895

9. S-adenosyl-L-methionine:16-methoxy-2,3-dihydro-3-hydroxytabersonine N-methyltransferase (MDHHTMT)
   16-Methoxy-2,3-dihydro-3-hydroxytabersonine + S-Adenosyl-L-methionine <-> S-Adenosyl-L-homocysteine + Deacetoxyvindoline + H+  (cytoplasm)
   Genes: WP_000062679.1 or OUI_RS04320

10. S-Adenosyl-L-methionine:5,7,4-trihydroxyflavone 4-O-methyltransferase (SMTHFMT)
   S-Adenosyl-L-methionine + Apigenin <-> Acacetin + S-Adenosyl-L-homocysteine + H+  (cytoplasm)
   Genes: OUI_RS05130

11. (R)-mandelate:NAD+ 2-oxidoreductase (MNDLTOR)
   NAD+ + (R)-Mandelate <-> Benzoylformate + H+ + NADH  (cytoplasm)
   Genes: OUI_RS08215 or WP_000861049.1

12. (R)-(+)-Citronellal:NAD+ Oxidoreductase (RCTRNLOR)
   H2O + NAD+ + (R)-(+)-Citronellal <-> Citronellate + 2 H+ + NADH  (cytoplasm)
   Genes: WP_000861049.1 or OUI_RS08215

13. (S)-(-)-Citronellal:NAD+ Oxidoreductase (SCTRNLOR)
   H2O + NAD+ + (S)-3,7-Dimethyloct-6-enal <-> Citronellate + 2 H+ + NADH  (cytoplasm)
   Genes: WP_000861049.1 or OUI_RS08215